Organism: Bos taurus
Category: Metabolic

Reactions and transport:
1. NADH + Dihydroxyacetone phosphate + Hydrogen Ion => NAD + Glycerol 3-phosphate; enzyme: Glycerol-3-phosphate dehydrogenase [NAD(+)], cytoplasmic (GPD1)
2. Isononadecanoyl-CoA + Glycerol 3-phosphate => Coenzyme A + LPA(i-19:0/0:0); enzyme: Dihydroxyacetone phosphate acyltransferase (GNPAT)
3. Transport: LPA(i-19:0/0:0) [Mitochondrial Outer Membrane] => LPA(i-19:0/0:0) [Endoplasmic Reticulum Membrane]
4. LPA(i-19:0/0:0) + Isodocosanoyl-CoA => Coenzyme A + PA(i-19:0/i-22:0); enzyme: 1-acyl-sn-glycerol-3-phosphate acyltransferase alpha (AGPAT1)
5. Water + PA(i-19:0/i-22:0) => DG(i-19:0/i-22:0/0:0) + Phosphate; enzyme: Lipin 1 (LPIN1)
6. DG(i-19:0/i-22:0/0:0) + Isodocosanoyl-CoA => Coenzyme A + TG(i-19:0/i-22:0/i-22:0); enzyme: Diacylglycerol O-acyltransferase 1 (DGAT1)

Linked pathways:
Glycolysis via Dihydroxyacetone phosphate

Proteins:
Glycerol-3-phosphate dehydrogenase [NAD(+)], cytoplasmic (GPD1, Q5EA88); Dihydroxyacetone phosphate acyltransferase (GNPAT, A4IF87); Lipin 1 (LPIN1, E1BPE8); Diacylglycerol O-acyltransferase 1 (DGAT1, Q8MK44); 1-acyl-sn-glycerol-3-phosphate acyltransferase alpha (AGPAT1, Q95JH2)

Metabolites:
Coenzyme A; DG(i-19:0/i-22:0/0:0); Dihydroxyacetone phosphate; Glycerol 3-phosphate; Hydrogen Ion; Isodocosanoyl-CoA; Isononadecanoyl-CoA; LPA(i-19:0/0:0); NAD; NADH; PA(i-19:0/i-22:0); Phosphate; TG(i-19:0/i-22:0/i-22:0); Water

Description:
A triglyceride (TG, triacylglycerol, TAG, or triacylglyceride) is an ester derived from glycerol and three fatty acids. Triglycerides are the main constituents of body fat in humans and other animals, as well as vegetable fat. They are also present in the blood to enable the bidirectional transference of adipose fat and blood glucose from the liver, and are a major component of human skin oils (Wikipedia). De novo biosynthesis of triglycerides is also known as the phosphatidic acid pathway, and it is mainly associated with the liver and adipose tissue. All membrane-localized enzymes are coloured dark green in the image. First, dihydroxyacetone phosphate (or glycerone phosphate) from glycolysis is used by the cytosolic enzyme glycerol-3-phosphate dehydrogenase [NAD(+)] to synthesize sn-glycerol 3-phosphate. Second, the mitochondrial outer membrane enzyme glycerol-3-phosphate acyltransferase esterifies an acyl-group to the sn-1 position of sn-glycerol 3-phosphate to form 1-acyl-sn-glycerol 3-phosphate (lysophosphatidic acid or LPA). The next three steps are localized to the endoplasmic reticulum membrane. The enzyme 1-acyl-sn-glycerol-3-phosphate acyltransferase converts LPA into phosphatidic acid (1,2-diacyl-sn-glycerol 3-phosphate) by esterifying an acyl-group to the sn-2 position of the glycerol backbone. Next, magnesium-dependent phosphatidate phosphatase catalyzes the conversion of phosphatidic acid into diacylglycerol. Last, the enzyme diacylglycerol O-acyltransferase synthesizes triacylglycerol from diacylglycerol and a fatty acyl-CoA.

Pathway: De Novo Triacylglycerol Biosynthesis TG(i-19:0/i-22:0/i-22:0) (SMP0110989, PW112032)